Biosynthesis of secondary metabolites - Vagococcus hydrophili (part 2 of 2)
KEGG pathway vhy01110
Organism: Vagococcus hydrophili (Prokaryotes > Bacteria > Bacilli > Vagococcus)
Genes are placed on KEGG's reference pathway by orthology. The organism may not use every step.

## Further reactions
2-Phospho-D-glycerate <=> Phosphoenolpyruvate. 2-Phospho-D-glycerate <=> Phosphoenolpyruvate + H2O (R00658, EC 4.2.1.11). Catalysed by enolase 1/2/3: eno (G7082_01210).
2-Phospho-D-glycerate <=> 3-Phospho-D-glycerate (R01518, EC 5.4.2.11, 5.4.2.12). Catalysed by 2,3-bisphosphoglycerate-dependent phosphoglycerate mutase: gpmA (G7082_05575), G7082_06640; 2,3-bisphosphoglycerate-independent phosphoglycerate mutase: G7082_01215.
Ammonia <=> Carbamoyl phosphate. ATP + Ammonia + HCO3- <=> ADP + Carbamoyl phosphate + H2O (R00150, EC 2.7.2.2). Catalysed by carbamate kinase: arcC (G7082_05270), arcC (G7082_14380).
Ammonia <=> L-Glutamine. L-Glutamine + H2O <=> L-Glutamate + Ammonia (R00256, EC 3.5.1.2, 6.3.5.5). Catalysed by carbamoyl-phosphate synthase large subunit: carB; carbamoyl-phosphate synthase small subunit: carA; phosphoribosylformylglycinamidine synthase subunit PurQ / glutaminase: purQ (G7082_10195).
L-Proline <=> (S)-1-Pyrroline-5-carboxylate. L-Proline + NAD+ <=> (S)-1-Pyrroline-5-carboxylate + NADH + H+ (R01248, EC 1.5.1.2). Catalysed by pyrroline-5-carboxylate reductase: proC (G7082_14210).
L-Proline <=> (S)-1-Pyrroline-5-carboxylate. L-Proline + NADP+ <=> (S)-1-Pyrroline-5-carboxylate + NADPH + H+ (R01251, EC 1.5.1.2). Catalysed by pyrroline-5-carboxylate reductase: proC.
ATP + Glycerol <=> ADP + sn-Glycerol 3-phosphate (R00847, EC 2.7.1.30). Catalysed by glycerol kinase: glpK (G7082_03600).
Links Glycerol and Glycerone. Glycerol + NAD+ <=> Glycerone + NADH + H+ (R01034, EC 1.1.1.6). Catalysed by glycerol dehydrogenase: G7082_08020.
Links D-Glyceraldehyde and D-Glycerate. D-Glyceraldehyde + NAD+ + H2O <=> D-Glycerate + NADH + H+ (R01752, EC 1.2.1.3). Catalysed by aldehyde dehydrogenase (NAD+): G7082_00480, G7082_14245.
Phosphatidate <=> CDP-diacylglycerol. CTP + Phosphatidate <=> Diphosphate + CDP-diacylglycerol (R01799, EC 2.7.7.41). Catalysed by phosphatidate cytidylyltransferase: G7082_13970.
Phosphatidate <=> 1-Acyl-sn-glycerol 3-phosphate. Phosphatidate + CoA <=> 1-Acyl-sn-glycerol 3-phosphate + Acyl-CoA (R02241, EC 2.3.1.51). Catalysed by 1-acyl-sn-glycerol-3-phosphate acyltransferase: G7082_03555.
1,2-Diacyl-sn-glycerol <=> Phosphatidate. ATP + 1,2-Diacyl-sn-glycerol <=> ADP + Phosphatidate (R02240, EC 2.7.1.107). Catalysed by diacylglycerol kinase (ATP): G7082_03155, G7082_11795.
ADP <=> ATP. ATP + NDP <=> ADP + Nucleoside triphosphate (R00331, EC 2.7.4.6). Catalysed by nucleoside-diphosphate kinase: ndk (G7082_09395).
L-Glutamate 5-semialdehyde <=> L-Glutamyl 5-phosphate. L-Glutamate 5-semialdehyde + Orthophosphate + NADP+ <=> L-Glutamyl 5-phosphate + NADPH + H+ (R03313, EC 1.2.1.41). Catalysed by glutamate-5-semialdehyde dehydrogenase: G7082_07655.
sn-Glycerol 3-phosphate <=> Glycerone phosphate. sn-Glycerol 3-phosphate + NAD+ <=> Glycerone phosphate + NADH + H+ (R00842, EC 1.1.1.94). Catalysed by glycerol-3-phosphate dehydrogenase (NAD(P)+): G7082_00620.
sn-Glycerol 3-phosphate <=> Glycerone phosphate. sn-Glycerol 3-phosphate + NADP+ <=> Glycerone phosphate + NADPH + H+ (R00844, EC 1.1.1.94). Catalysed by glycerol-3-phosphate dehydrogenase (NAD(P)+): G7082_00620.
sn-Glycerol 3-phosphate <=> Glycerone phosphate. sn-Glycerol 3-phosphate + FAD <=> Glycerone phosphate + FADH2 (R00848, EC 1.1.5.3). Catalysed by glycerol-3-phosphate dehydrogenase: G7082_00375, G7082_01100.
sn-Glycerol 3-phosphate <=> 1-Acyl-sn-glycerol 3-phosphate. Acyl phosphate + sn-Glycerol 3-phosphate <=> 1-Acyl-sn-glycerol 3-phosphate + Orthophosphate (R12241, EC 2.3.1.275). Catalysed by acyl phosphate:glycerol-3-phosphate acyltransferase: plsY (G7082_11935).
D-Ribulose 5-phosphate <=> D-Xylulose 5-phosphate (R01529, EC 5.1.3.1). Catalysed by ribulose-phosphate 3-epimerase: G7082_04205.
D-Fructose 6-phosphate <=> D-Fructose 1,6-bisphosphate. ATP + D-Fructose 6-phosphate <=> ADP + D-Fructose 1,6-bisphosphate (R00756, EC 2.7.1.11). Catalysed by 6-phosphofructokinase 1: pfkA (G7082_13180).
D-Fructose 1,6-bisphosphate <=> Glycerone phosphate + D-Glyceraldehyde 3-phosphate (R01068, EC 4.1.2.13). Catalysed by fructose-bisphosphate aldolase, class I: G7082_10955; fructose-bisphosphate aldolase, class II: G7082_00475.
D-Glyceraldehyde 3-phosphate <=> Glycerone phosphate (R01015, EC 5.3.1.1). Catalysed by triosephosphate isomerase (TIM): G7082_01220.
D-Glyceraldehyde 3-phosphate <=> 3-Phospho-D-glyceroyl phosphate. D-Glyceraldehyde 3-phosphate + Orthophosphate + NAD+ <=> 3-Phospho-D-glyceroyl phosphate + NADH + H+ (R01061, EC 1.2.1.12). Catalysed by glyceraldehyde 3-phosphate dehydrogenase (phosphorylating): gap (G7082_01230).
D-Glyceraldehyde 3-phosphate + D-Fructose 6-phosphate <=> D-Erythrose 4-phosphate + D-Xylulose 5-phosphate. D-Fructose 6-phosphate + D-Glyceraldehyde 3-phosphate <=> D-Erythrose 4-phosphate + D-Xylulose 5-phosphate (R01067, EC 2.2.1.1). Catalysed by transketolase: tkt (G7082_10650).
D-Glyceraldehyde 3-phosphate + Sedoheptulose 7-phosphate <=> D-Xylulose 5-phosphate + D-Ribose 5-phosphate. Sedoheptulose 7-phosphate + D-Glyceraldehyde 3-phosphate <=> D-Ribose 5-phosphate + D-Xylulose 5-phosphate (R01641, EC 2.2.1.1). Catalysed by transketolase: tkt.
D-Ribose 5-phosphate <=> 5-Phospho-alpha-D-ribose 1-diphosphate. ATP + D-Ribose 5-phosphate <=> AMP + 5-Phospho-alpha-D-ribose 1-diphosphate (R01049, EC 2.7.6.1). Catalysed by ribose-phosphate pyrophosphokinase: G7082_06755.
D-Ribose 5-phosphate <=> D-Ribulose 5-phosphate (R01056, EC 5.3.1.6). Catalysed by ribose 5-phosphate isomerase A: rpiA (G7082_05580).
D-Fructose 6-phosphate <=> D-Fructose 1,6-bisphosphate. D-Fructose 1,6-bisphosphate + H2O <=> D-Fructose 6-phosphate + Orthophosphate (R00762, EC 3.1.3.11). Catalysed by fructose-1,6-bisphosphatase III: G7082_02970.
2-Oxoadipate <=> Glutaryl-CoA. 2-Oxoadipate + CoA + NAD+ <=> Glutaryl-CoA + CO2 + NADH + H+ (R01933, EC 1.2.1.-). Catalysed by dihydrolipoyl dehydrogenase: lpdA.
Deacetylcephalosporin C <=> Cephalosporin C. Cephalosporin C + H2O <=> Deacetylcephalosporin C + Acetate (R03062, EC 3.1.1.41). Catalysed by cephalosporin-C deacetylase: G7082_09665.
L-Arginine <=> L-Citrulline. L-Arginine + H2O <=> L-Citrulline + Ammonia (R00552, EC 3.5.3.6). Catalysed by arginine deiminase: arcA (G7082_05260).
Prephenate <=> 3-(4-Hydroxyphenyl)pyruvate. Prephenate + NAD+ <=> 3-(4-Hydroxyphenyl)pyruvate + CO2 + NADH + H+ (R01728, EC 1.3.1.12). Catalysed by prephenate dehydrogenase: G7082_13335.
D-Glucose 1-phosphate <=> alpha-D-Glucose 6-phosphate (R00959, EC 5.4.2.2). Catalysed by phosphoglucomutase: G7082_11530.
alpha-D-Glucose 6-phosphate <=> beta-D-Glucose 6-phosphate (R02739, EC 5.3.1.9). Catalysed by glucose-6-phosphate isomerase: G7082_11850.
beta-D-Glucose 6-phosphate <=> D-Glucono-1,5-lactone 6-phosphate. beta-D-Glucose 6-phosphate + NADP+ <=> D-Glucono-1,5-lactone 6-phosphate + NADPH + H+ (R02736, EC 1.1.1.363, 1.1.1.49). Catalysed by glucose-6-phosphate 1-dehydrogenase: G7082_02700.
D-Glucono-1,5-lactone 6-phosphate <=> 6-Phospho-D-gluconate. D-Glucono-1,5-lactone 6-phosphate + H2O <=> 6-Phospho-D-gluconate (R02035, EC 3.1.1.31). Catalysed by 6-phosphogluconolactonase: G7082_10850.
6-Phospho-D-gluconate <=> D-Ribulose 5-phosphate. 6-Phospho-D-gluconate + NADP+ <=> D-Ribulose 5-phosphate + CO2 + NADPH + H+ (R01528, EC 1.1.1.44). Catalysed by 6-phosphogluconate dehydrogenase: gnd (G7082_07210), gndA (G7082_13835).
6-Phospho-D-gluconate <=> D-Ribulose 5-phosphate. 6-Phospho-D-gluconate + NAD+ <=> D-Ribulose 5-phosphate + CO2 + NADH + H+ (R10221, EC 1.1.1.343). Catalysed by 6-phosphogluconate dehydrogenase: gnd, gndA.
beta-D-Glucose 6-phosphate <=> D-Glucono-1,5-lactone 6-phosphate. beta-D-Glucose 6-phosphate + NAD+ <=> D-Glucono-1,5-lactone 6-phosphate + NADH + H+ (R10907, EC 1.1.1.363). Catalysed by glucose-6-phosphate 1-dehydrogenase: G7082_02700.
alpha-D-Glucose 6-phosphate <=> beta-D-Fructose 6-phosphate (R02740, EC 5.3.1.9). Catalysed by glucose-6-phosphate isomerase: G7082_11850.
alpha-D-Glucose 6-phosphate <=> D-Fructose 6-phosphate (R13199, EC 5.3.1.9). Catalysed by glucose-6-phosphate isomerase: G7082_11850.
D-Glucose 1-phosphate <=> D-Glucose 6-phosphate (R08639, EC 5.4.2.2). Catalysed by phosphoglucomutase: G7082_11530.
D-Glucose 6-phosphate <=> D-Glucose. ATP + D-Glucose <=> ADP + D-Glucose 6-phosphate (R00299, EC 2.7.1.2). Catalysed by glucokinase: G7082_14150.
D-Gluconic acid <=> 6-Phospho-D-gluconate. ATP + D-Gluconic acid <=> ADP + 6-Phospho-D-gluconate (R01737, EC 2.7.1.12). Catalysed by gluconokinase: G7082_10155.
D-Glucose 6-phosphate <=> D-Fructose 6-phosphate (R00771, EC 5.3.1.9). Catalysed by glucose-6-phosphate isomerase: G7082_11850.
1D-myo-Inositol 3-phosphate <=> myo-Inositol. 1D-myo-Inositol 3-phosphate + H2O <=> myo-Inositol + Orthophosphate (R01187, EC 3.1.3.25). Catalysed by myo-inositol-1(or 4)-monophosphatase: G7082_11760.
myo-Inositol <=> 2,4,6/3,5-Pentahydroxycyclohexanone. myo-Inositol + NAD+ <=> 2,4,6/3,5-Pentahydroxycyclohexanone + NADH + H+ (R01183, EC 1.1.1.18). Catalysed by myo-inositol 2-dehydrogenase / D-chiro-inositol 1-dehydrogenase: iolG (G7082_04715), iolG (G7082_04725).
Starch <=> D-Glucose 1-phosphate. Starch + Orthophosphate <=> Amylose + D-Glucose 1-phosphate (R02111, EC 2.4.1.1). Catalysed by glycogen phosphorylase: G7082_12130; pullulanase: pulA (G7082_09930).
Starch <=> Maltose + Dextrin. Starch <=> Dextrin + Maltose (R02112, EC 3.2.1.133). Catalysed by cyclomaltodextrinase / maltogenic alpha-amylase / neopullulanase: G7082_11490.
Maltodextrin <=> Maltose. Maltodextrin + H2O <=> Maltose (R11262, EC 3.2.1.133). Catalysed by cyclomaltodextrinase / maltogenic alpha-amylase / neopullulanase: G7082_11490.
Penicillin <=> 6-Aminopenicillanate. Penicillin + H2O <=> Carboxylate + 6-Aminopenicillanate (R02170, EC 3.5.1.11). Catalysed by penicillin V amidase: G7082_09920.
Penicillin <=> Penicilloic acid. Penicillin + H2O <=> Penicilloic acid (R06363, EC 3.5.2.6). Catalysed by beta-lactamase class A: G7082_01065.
Fe-coproporphyrin III <=> Coproporphyrin III. Fe-coproporphyrin III + 2 H+ <=> Coproporphyrin III + Fe2+ (R11329, EC 4.99.1.9). Catalysed by protoporphyrin/coproporphyrin ferrochelatase: hemH.
Aminofructose 6-phosphate <=> Iminoerythrose 4-phosphate. Aminofructose 6-phosphate + D-Ribose 5-phosphate <=> Iminoerythrose 4-phosphate + Sedoheptulose 7-phosphate (R06590, EC 2.2.1.1). Catalysed by transketolase: tkt.
AMP <=> ADP. ATP + AMP <=> 2 ADP (R00127, EC 2.7.4.3). Catalysed by adenylate kinase: G7082_05720.
IMP <=> 1-(5'-Phosphoribosyl)-5-formamido-4-imidazolecarboxamide. IMP + H2O <=> 1-(5'-Phosphoribosyl)-5-formamido-4-imidazolecarboxamide (R01127, EC 3.5.4.10). Catalysed by phosphoribosylaminoimidazolecarboxamide formyltransferase / IMP cyclohydrolase: purH (G7082_10220).
IMP <=> Xanthosine 5'-phosphate. IMP + NAD+ + H2O <=> Xanthosine 5'-phosphate + NADH + H+ (R01130, EC 1.1.1.205). Catalysed by IMP dehydrogenase: guaB (G7082_05390).
Xanthosine 5'-phosphate <=> Xanthine. Xanthosine 5'-phosphate + Diphosphate <=> Xanthine + 5-Phospho-alpha-D-ribose 1-diphosphate (R02142, EC 2.4.2.22, 2.4.2.8). Catalysed by hypoxanthine phosphoribosyltransferase: hpt (G7082_04590); xanthine phosphoribosyltransferase: G7082_00545.
Xanthosine 5'-phosphate <=> Xanthosine. Xanthosine 5'-phosphate + H2O <=> Xanthosine + Orthophosphate (R02719, EC 3.1.3.5). Catalysed by 5'-nucleotidase: G7082_08030.
Xanthosine <=> Xanthine. Xanthosine + Orthophosphate <=> Xanthine + alpha-D-Ribose 1-phosphate (R02297, EC 2.4.2.1). Catalysed by purine-nucleoside phosphorylase: G7082_04965; purine-nucleoside phosphorylase: deoD (G7082_04960).
L-Asparagine <=> L-Aspartate. ATP + L-Aspartate + Ammonia <=> AMP + Diphosphate + L-Asparagine (R00483, EC 6.3.1.1). Catalysed by aspartate--ammonia ligase: G7082_07150.
L-Asparagine <=> L-Aspartate. L-Asparagine + H2O <=> L-Aspartate + Ammonia (R00485, EC 3.5.1.1). Catalysed by L-asparaginase: G7082_13465.
L-Asparagine <=> L-Aspartate. ATP + L-Aspartate + L-Glutamine + H2O <=> AMP + Diphosphate + L-Asparagine + L-Glutamate (R00578, EC 6.3.5.4). Catalysed by asparagine synthase (glutamine-hydrolysing): asnB (G7082_03775), asnB (G7082_09910).
(S)-Lactate <=> Pyruvate. (S)-Lactate + NAD+ <=> Pyruvate + NADH + H+ (R00703, EC 1.1.1.27). Catalysed by L-lactate dehydrogenase: G7082_04630, G7082_05395.
Ethanol <=> Acetaldehyde. Ethanol + NAD+ <=> Acetaldehyde + NADH + H+ (R00754, EC 1.1.1.1). Catalysed by acetaldehyde dehydrogenase / alcohol dehydrogenase: adhE (G7082_03780).
5-Phosphoribosylamine <=> 5-Phospho-alpha-D-ribose 1-diphosphate. 5-Phosphoribosylamine + Diphosphate + L-Glutamate <=> L-Glutamine + 5-Phospho-alpha-D-ribose 1-diphosphate + H2O (R01072, EC 2.4.2.14). Catalysed by amidophosphoribosyltransferase: G7082_10205.
L-Leucine <=> 4-Methyl-2-oxopentanoate. L-Leucine + H2O + NAD+ <=> 4-Methyl-2-oxopentanoate + Ammonia + NADH + H+ (R01088, EC 1.4.1.9). Catalysed by leucine dehydrogenase: G7082_13505.
L-Leucine <=> 4-Methyl-2-oxopentanoate. L-Leucine + 2-Oxoglutarate <=> 4-Methyl-2-oxopentanoate + L-Glutamate (R01090, EC 2.6.1.42). Catalysed by branched-chain amino acid aminotransferase: G7082_10330.
Butanoyl-CoA <=> Crotonoyl-CoA. Butanoyl-CoA + NAD+ <=> Crotonoyl-CoA + NADH + H+ (R01171, EC 1.3.1.44). Catalysed by enoyl-[acyl-carrier protein] reductase / trans-2-enoyl-CoA reductase (NAD+): G7082_14610.
alpha-D-Glucose <=> beta-D-Glucose (R01602, EC 5.1.3.3). Catalysed by aldose 1-epimerase: G7082_01780.
beta-D-Glucose <=> beta-D-Glucose 6-phosphate. ATP + beta-D-Glucose <=> ADP + beta-D-Glucose 6-phosphate (R01600, EC 2.7.1.2). Catalysed by glucokinase: G7082_14150.
Apo-[acyl-carrier protein] <=> Acyl-carrier protein. CoA + Apo-[acyl-carrier protein] <=> Adenosine 3',5'-bisphosphate + Acyl-carrier protein (R01625, EC 2.7.8.7). Catalysed by holo-[acyl-carrier protein] synthase: G7082_04280.
alpha-D-Glucose <=> alpha-D-Glucose 6-phosphate. ATP + alpha-D-Glucose <=> ADP + alpha-D-Glucose 6-phosphate (R01786, EC 2.7.1.2). Catalysed by glucokinase: G7082_14150.
Prunasin <=> Mandelonitrile. Prunasin + H2O <=> Mandelonitrile + D-Glucose (R02558, EC 3.2.1.21). Catalysed by beta-glucosidase: bglX.
N6-Acetyl-LL-2,6-diaminoheptanedioate <=> LL-2,6-Diaminoheptanedioate. N6-Acetyl-LL-2,6-diaminoheptanedioate + H2O <=> Acetate + LL-2,6-Diaminoheptanedioate (R02733, EC 3.5.1.47). Catalysed by N-acetyldiaminopimelate deacetylase: G7082_13605.
(R,R)-Butane-2,3-diol <=> (R)-Acetoin. (R,R)-Butane-2,3-diol + NAD+ <=> (R)-Acetoin + NADH + H+ (R02946, EC 1.1.1.4). Catalysed by meso-butanediol dehydrogenase / (S,S)-butanediol dehydrogenase / diacetyl reductase: G7082_01290, G7082_07920.
Prunasin <=> Amygdalin. Prunasin + D-Glucose <=> Amygdalin + H2O (R02985, EC 3.2.1.21). Catalysed by beta-glucosidase: bglX.
Links (S)-2-Methylbutanoyl-CoA and CoA. (S)-2-Methylbutanoyl-CoA + Enzyme N6-(dihydrolipoyl)lysine <=> CoA + [Dihydrolipoyllysine-residue (2-methylpropanoyl)transferase] S-(2-methylbutanoyl)dihydrolipoyllysine (R03174, EC 2.3.1.168). Catalysed by 2-oxoisovalerate dehydrogenase E2 component (dihydrolipoyl transacylase): G7082_14700.
(S,S)-Butane-2,3-diol <=> (S)-Acetoin. (S,S)-Butane-2,3-diol + NAD+ <=> (S)-Acetoin + NADH + H+ (R03707, EC 1.1.1.76). Catalysed by meso-butanediol dehydrogenase / (S,S)-butanediol dehydrogenase / diacetyl reductase: G7082_01290, G7082_07920.
5-Phosphoribosylamine <=> 5'-Phosphoribosylglycinamide. ATP + 5-Phosphoribosylamine + Glycine <=> ADP + Orthophosphate + 5'-Phosphoribosylglycinamide (R04144, EC 6.3.4.13). Catalysed by phosphoribosylamine---glycine ligase: purD (G7082_10225).
5'-Phosphoribosylglycinamide <=> 5'-Phosphoribosyl-N-formylglycinamide. 10-Formyltetrahydrofolate + 5'-Phosphoribosylglycinamide <=> Tetrahydrofolate + 5'-Phosphoribosyl-N-formylglycinamide (R04325, EC 2.1.2.2). Catalysed by phosphoribosylglycinamide formyltransferase 1: purN (G7082_10215).
5'-Phosphoribosyl-N-formylglycinamide <=> 2-(Formamido)-N1-(5'-phosphoribosyl)acetamidine. ATP + 5'-Phosphoribosyl-N-formylglycinamide + L-Glutamine + H2O <=> ADP + Orthophosphate + 2-(Formamido)-N1-(5'-phosphoribosyl)acetamidine + L-Glutamate (R04463, EC 6.3.5.3). Catalysed by phosphoribosylformylglycinamidine synthase subunit PurS: purS (G7082_10190); phosphoribosylformylglycinamidine synthase subunit PurQ / glutaminase: purQ; phosphoribosylformylglycinamidine synthase subunit PurL: purL (G7082_10200).
2-(Formamido)-N1-(5'-phosphoribosyl)acetamidine <=> Aminoimidazole ribotide. ATP + 2-(Formamido)-N1-(5'-phosphoribosyl)acetamidine <=> ADP + Orthophosphate + Aminoimidazole ribotide (R04208, EC 6.3.3.1). Catalysed by phosphoribosylformylglycinamidine cyclo-ligase: G7082_10210.
Aminoimidazole ribotide <=> 5-Carboxyamino-1-(5-phospho-D-ribosyl)imidazole. ATP + Aminoimidazole ribotide + HCO3- <=> ADP + Orthophosphate + 5-Carboxyamino-1-(5-phospho-D-ribosyl)imidazole (R07404, EC 6.3.4.18). Catalysed by 5-(carboxyamino)imidazole ribonucleotide synthase: G7082_00540, purK (G7082_10165).
5-Carboxyamino-1-(5-phospho-D-ribosyl)imidazole <=> 1-(5-Phospho-D-ribosyl)-5-amino-4-imidazolecarboxylate (R07405, EC 5.4.99.18). Catalysed by 5-(carboxyamino)imidazole ribonucleotide mutase: purE (G7082_10160).
1-(5-Phospho-D-ribosyl)-5-amino-4-imidazolecarboxylate <=> 1-(5'-Phosphoribosyl)-5-amino-4-(N-succinocarboxamide)-imidazole. ATP + 1-(5-Phospho-D-ribosyl)-5-amino-4-imidazolecarboxylate + L-Aspartate <=> ADP + Orthophosphate + 1-(5'-Phosphoribosyl)-5-amino-4-(N-succinocarboxamide)-imidazole (R04591, EC 6.3.2.6). Catalysed by phosphoribosylaminoimidazole-succinocarboxamide synthase: G7082_10185.
1-(5'-Phosphoribosyl)-5-amino-4-(N-succinocarboxamide)-imidazole <=> 1-(5'-Phosphoribosyl)-5-amino-4-imidazolecarboxamide. 1-(5'-Phosphoribosyl)-5-amino-4-(N-succinocarboxamide)-imidazole <=> Fumarate + 1-(5'-Phosphoribosyl)-5-amino-4-imidazolecarboxamide (R04559, EC 4.3.2.2). Catalysed by adenylosuccinate lyase: purB (G7082_10170), G7082_11265.
1-(5'-Phosphoribosyl)-5-amino-4-imidazolecarboxamide <=> 1-(5'-Phosphoribosyl)-5-formamido-4-imidazolecarboxamide. 10-Formyltetrahydrofolate + 1-(5'-Phosphoribosyl)-5-amino-4-imidazolecarboxamide <=> Tetrahydrofolate + 1-(5'-Phosphoribosyl)-5-formamido-4-imidazolecarboxamide (R04560, EC 2.1.2.3). Catalysed by phosphoribosylaminoimidazolecarboxamide formyltransferase / IMP cyclohydrolase: purH.
meso-2,3-Butanediol <=> (R)-Acetoin. meso-2,3-Butanediol + NAD+ <=> (R)-Acetoin + NADH + H+ (R10505, EC 1.1.1.-). Catalysed by meso-butanediol dehydrogenase / (S,S)-butanediol dehydrogenase / diacetyl reductase: G7082_01290, G7082_07920.
Links Sinigrin and Sinigrin-6-phosphate. Sinigrin + Protein N(pi)-phospho-L-histidine <=> Sinigrin-6-phosphate + Protein histidine (R13791, EC 2.7.1.-). Catalysed by beta-glucoside PTS system EIICBA component: G7082_01650, G7082_08475, G7082_09255, G7082_09285, G7082_09695.
UDP-glucose <=> D-Glucose 1-phosphate. UTP + D-Glucose 1-phosphate <=> Diphosphate + UDP-glucose (R00289, EC 2.7.7.9). Catalysed by UTP--glucose-1-phosphate uridylyltransferase: galU (G7082_00615).
D-Fructose <=> D-Fructose 6-phosphate. ATP + D-Fructose <=> ADP + D-Fructose 6-phosphate (R00760, EC 2.7.1.4). Catalysed by fructokinase: G7082_10945.
Sucrose <=> D-Fructose. Sucrose + H2O <=> D-Fructose + D-Glucose (R00801, EC 3.2.1.20, 3.2.1.26). Catalysed by alpha-glucosidase: G7082_11485; beta-fructofuranosidase: G7082_01535, G7082_03010, G7082_08715.
(S)-3-Methyl-2-oxopentanoic acid + Enzyme N6-(lipoyl)lysine <=> [Dihydrolipoyllysine-residue (2-methylpropanoyl)transferase] S-(2-methylbutanoyl)dihydrolipoyllysine + CO2 (R04225, EC 1.2.4.4). Catalysed by 2-oxoisovalerate dehydrogenase E1 component subunit alpha: G7082_14710; 2-oxoisovalerate dehydrogenase E1 component subunit beta: G7082_14705.
Enzyme N6-(dihydrolipoyl)lysine + NAD+ <=> Enzyme N6-(lipoyl)lysine + NADH + H+ (R07618, EC 1.8.1.4). Catalysed by dihydrolipoyl dehydrogenase: lpdA.
Sinigrin-6-phosphate + H2O <=> Allyl isothiocyanate + Sulfate + D-Glucose 6-phosphate (R13792, EC 3.2.1.86). Catalysed by 6-phospho-beta-glucosidase: ascB (G7082_01640), G7082_01800, G7082_05825, G7082_06150.

## Other genes on the map
ppdK (G7082_00395): pyruvate, phosphate dikinase [K01006; EC 2.7.9.1]
plsX (G7082_04175): phosphate acyltransferase PlsX [K03621; EC 2.3.1.274]

## Modules complete in this genome
C10-C20 isoprenoid biosynthesis, bacteria (M00364)
Threonine biosynthesis, aspartate => homoserine => threonine (M00018)
